One subsystem of agita_genomic (mishakula-group/Dechloromonas_agitata_GSM), a genome-scale metabolic model of an organism or community that the file does not name: 49 reactions and 16 genes.

1. (3R)-3-Hydroxybutanoyl-[acyl-carrier-protein] hydro-lyase, EC 4.2.1.59, 4.2.1.58, 4.2.1.60, 4.2.1.61
   (R)-3-Hydroxybutanoyl-[acyl-carrier protein]-c0 -> H2O-c0 + But-2-enoyl-[acyl-carrier protein]-c0  (cytosol)
   Genes: NZ_KI912532_1_2838980_2838549

2. Butyryl-[acyl-carrier protein]:malonyl-CoA C-acyltransferase(decarboxylating, oxoacyl- and enoyl-reducing), EC 1.3.1.9
   H+-c0 + NADH-c0 + But-2-enoyl-[acyl-carrier protein]-c0 -> NAD-c0 + Butyryl-ACP  (cytosol)
   Genes: NZ_KI912532_1_1936474_1935722 or NZ_KI912532_1_2278586_2280244 or NZ_KI912532_1_2784610_2785392 or NZ_KI912532_1_3248902_3250452 or NZ_KI912532_1_615450_613840

3. butyryl-[acyl-carrier protein]:malonyl-[acyl-carrier-protein] C-acyltransferase (decarboxylating), EC 2.3.1.179, 2.3.1.41
   H+-c0 + Butyryl-ACP + Malonyl-acyl-carrierprotein--c0 -> CO2-c0 + 3-Oxohexanoyl-[acp]-c0 + ACP-c0  (cytosol)
   Genes: NZ_KI912532_1_2278586_2280244 or NZ_KI912532_1_2698540_2699496 or NZ_KI912532_1_2701574_2702806 or NZ_KI912532_1_3248902_3250452 or NZ_KI912532_1_615450_613840 or NZ_KI912532_1_937636_936392

4. (3R)-3-Hydroxyhexanoyl-[acyl-carrier-protein]:NADP+ oxidoreductase, EC 1.1.1.100
   NADP-c0 + D-3-Hydroxyhexanoyl-[acp]-c0 <-> H+-c0 + NADPH-c0 + 3-Oxohexanoyl-[acp]-c0  (cytosol)
   Genes: NZ_KI912532_1_1567951_1567211 or NZ_KI912532_1_2278586_2280244 or NZ_KI912532_1_2700445_2701182 or NZ_KI912532_1_3248902_3250452 or NZ_KI912532_1_615450_613840

5. Tetradecanoyl-[acyl-carrier protein]:malonyl-CoA C-acyltransferase(decarboxylating, oxoacyl- and enoyl-reducing), EC 1.3.1.9
   H+-c0 + NADH-c0 + (2E)-Tetradecenoyl-[acp]-c0 -> NAD-c0 + Myristoyl-ACP  (cytosol)
   Genes: NZ_KI912532_1_1936474_1935722 or NZ_KI912532_1_2278586_2280244 or NZ_KI912532_1_2784610_2785392 or NZ_KI912532_1_3248902_3250452 or NZ_KI912532_1_615450_613840

6. Tetradecanoyl-[acyl-carrier protein]:malonyl-[acyl-carrier-protein] C-acyltransferase (decarboxylating), EC 2.3.1.179, 2.3.1.41
   H+-c0 + Myristoyl-ACP + Malonyl-acyl-carrierprotein--c0 -> CO2-c0 + 3-oxohexadecanoyl-acp-c0 + ACP-c0  (cytosol)
   Genes: NZ_KI912532_1_2278586_2280244 or NZ_KI912532_1_2698540_2699496 or NZ_KI912532_1_2701574_2702806 or NZ_KI912532_1_3248902_3250452 or NZ_KI912532_1_615450_613840 or NZ_KI912532_1_937636_936392

7. (3R)-3-Hydroxypalmitoyl-[acyl-carrier-protein]:NADP+ oxidoreductase, EC 1.1.1.100
   NADP-c0 + R-3-hydroxypalmitoyl-acyl-carrierprotein--c0 <-> H+-c0 + NADPH-c0 + 3-oxohexadecanoyl-acp-c0  (cytosol)
   Genes: NZ_KI912532_1_1567951_1567211 or NZ_KI912532_1_2278586_2280244 or NZ_KI912532_1_2700445_2701182 or NZ_KI912532_1_3248902_3250452 or NZ_KI912532_1_615450_613840

8. Dodecanoyl-[acyl-carrier protein]:malonyl-CoA C-acyltransferase(decarboxylating, oxoacyl- and enoyl-reducing), EC 1.3.1.9
   H+-c0 + NADH-c0 + (2E)-Dodecenoyl-[acp]-c0 -> NAD-c0 + Dodecanoyl-ACP  (cytosol)
   Genes: NZ_KI912532_1_1936474_1935722 or NZ_KI912532_1_2278586_2280244 or NZ_KI912532_1_2784610_2785392 or NZ_KI912532_1_3248902_3250452 or NZ_KI912532_1_615450_613840

9. dodecanoyl-[acyl-carrier-protein]:malonyl-[acyl-carrier-protein] C-acyltransferase (decarboxylating), EC 2.3.1.179, 2.3.1.41
   H+-c0 + Dodecanoyl-ACP + Malonyl-acyl-carrierprotein--c0 -> CO2-c0 + 3-oxotetradecanoyl-acp-c0 + ACP-c0  (cytosol)
   Genes: NZ_KI912532_1_2278586_2280244 or NZ_KI912532_1_2698540_2699496 or NZ_KI912532_1_2701574_2702806 or NZ_KI912532_1_3248902_3250452 or NZ_KI912532_1_615450_613840 or NZ_KI912532_1_937636_936392

10. (3R)-3-Hydroxytetradecanoyl-[acyl-carrier-protein]:NADP+ oxidoreductase, EC 1.1.1.100
   NADP-c0 + (R)-3-Hydroxytetradecanoyl-[acyl-carrier-protein]-c0 <-> H+-c0 + NADPH-c0 + 3-oxotetradecanoyl-acp-c0  (cytosol)
   Genes: NZ_KI912532_1_1567951_1567211 or NZ_KI912532_1_2278586_2280244 or NZ_KI912532_1_2700445_2701182 or NZ_KI912532_1_3248902_3250452 or NZ_KI912532_1_615450_613840

11. Octanoyl-[acyl-carrier protein]:malonyl-CoA C-acyltransferase(decarboxylating, oxoacyl- and enoyl-reducing), EC 1.3.1.9
   H+-c0 + NADH-c0 + (2E)-Octenoyl-[acp]-c0 -> NAD-c0 + Octanoyl-ACP  (cytosol)
   Genes: NZ_KI912532_1_1936474_1935722 or NZ_KI912532_1_2278586_2280244 or NZ_KI912532_1_2784610_2785392 or NZ_KI912532_1_3248902_3250452 or NZ_KI912532_1_615450_613840

12. Octanoyl-[acyl-carrier protein]:malonyl-[acyl-carrier-protein] C-acyltransferase (decarboxylating), EC 2.3.1.179, 2.3.1.41
   H+-c0 + Octanoyl-ACP + Malonyl-acyl-carrierprotein--c0 -> CO2-c0 + 3-oxodecanoyl-acp-c0 + ACP-c0  (cytosol)
   Genes: NZ_KI912532_1_2278586_2280244 or NZ_KI912532_1_2698540_2699496 or NZ_KI912532_1_2701574_2702806 or NZ_KI912532_1_3248902_3250452 or NZ_KI912532_1_615450_613840 or NZ_KI912532_1_937636_936392

13. (3R)-3-Hydroxydecanoyl-[acyl-carrier-protein]:NADP+ oxidoreductase, EC 1.1.1.100
   H+-c0 + NADPH-c0 + 3-oxodecanoyl-acp-c0 -> NADP-c0 + (R)-3-Hydroxydecanoyl-[acyl-carrier protein]-c0  (cytosol)
   Genes: NZ_KI912532_1_1567951_1567211 or NZ_KI912532_1_2278586_2280244 or NZ_KI912532_1_2700445_2701182 or NZ_KI912532_1_3248902_3250452 or NZ_KI912532_1_615450_613840

14. (3R)-3-Hydroxybutanoyl-[acyl-carrier-protein] hydro-lyase, EC 2.3.1.86
   (R)-3-Hydroxydecanoyl-[acyl-carrier protein]-c0 <-> H2O-c0 + (2E)-Decenoyl-[acp]-c0  (cytosol)
   Genes: NZ_KI912532_1_2278586_2280244 or NZ_KI912532_1_2838980_2838549 or NZ_KI912532_1_3248902_3250452 or NZ_KI912532_1_615450_613840

15. (3R)-3-Hydroxybutanoyl-[acyl-carrier-protein] hydro-lyase, EC 2.3.1.86
   D-3-Hydroxyhexanoyl-[acp]-c0 <-> H2O-c0 + (2E)-Hexenoyl-[acp]-c0  (cytosol)
   Genes: NZ_KI912532_1_2278586_2280244 or NZ_KI912532_1_2838980_2838549 or NZ_KI912532_1_3248902_3250452 or NZ_KI912532_1_615450_613840

16. (3R)-3-Hydroxypalmitoyl-[acyl-carrier-protein] hydro-lyase, EC 2.3.1.86
   R-3-hydroxypalmitoyl-acyl-carrierprotein--c0 <-> H2O-c0 + (2E)-Hexadecenoyl-[acp]-c0  (cytosol)
   Genes: NZ_KI912532_1_2278586_2280244 or NZ_KI912532_1_2838980_2838549 or NZ_KI912532_1_3248902_3250452 or NZ_KI912532_1_615450_613840

17. (3R)-3-Hydroxypalmitoyl-[acyl-carrier-protein] hydro-lyase, EC 2.3.1.86
   (R)-3-Hydroxytetradecanoyl-[acyl-carrier-protein]-c0 <-> H2O-c0 + (2E)-Tetradecenoyl-[acp]-c0  (cytosol)
   Genes: NZ_KI912532_1_2278586_2280244 or NZ_KI912532_1_2838980_2838549 or NZ_KI912532_1_3248902_3250452 or NZ_KI912532_1_615450_613840

18. Dodecanoyl-[acyl-carrier-protein] hydrolase, EC 3.1.2.21
   H2O-c0 + Dodecanoyl-ACP -> H+-c0 + ACP-c0 + ddca  (cytosol)
   Genes: NZ_KI912532_1_143149_141098 or NZ_KI912532_1_2024829_2026937 or NZ_KI912532_1_224895_222478 or NZ_KI912532_1_2482969_2480840 or NZ_KI912532_1_2550256_2552613

19. Hexanoyl-[acyl-carrier protein]:malonyl-CoA C-acyltransferase(decarboxylating, oxoacyl- and enoyl-reducing), EC 1.3.1.9
   H+-c0 + NADH-c0 + (2E)-Hexenoyl-[acp]-c0 -> NAD-c0 + Hexanoyl-ACP  (cytosol)
   Genes: NZ_KI912532_1_1936474_1935722 or NZ_KI912532_1_2278586_2280244 or NZ_KI912532_1_2784610_2785392 or NZ_KI912532_1_3248902_3250452 or NZ_KI912532_1_615450_613840

20. hexanoyl-[acyl-carrier protein]:malonyl-[acyl-carrier-protein] C-acyltransferase (decarboxylating), EC 2.3.1.179, 2.3.1.41
   H+-c0 + Hexanoyl-ACP + Malonyl-acyl-carrierprotein--c0 -> CO2-c0 + 3-oxooctanoyl-acp-c0 + ACP-c0  (cytosol)
   Genes: NZ_KI912532_1_2278586_2280244 or NZ_KI912532_1_2698540_2699496 or NZ_KI912532_1_2701574_2702806 or NZ_KI912532_1_3248902_3250452 or NZ_KI912532_1_615450_613840 or NZ_KI912532_1_937636_936392

21. (3R)-3-Hydroxyoctanoyl-[acyl-carrier-protein]:NADP+ oxidoreductase, EC 1.1.1.100
   NADP-c0 + (R)-3-Hydroxyoctanoyl-[acyl-carrier protein]-c0 <-> H+-c0 + NADPH-c0 + 3-oxooctanoyl-acp-c0  (cytosol)
   Genes: NZ_KI912532_1_1567951_1567211 or NZ_KI912532_1_2278586_2280244 or NZ_KI912532_1_2700445_2701182 or NZ_KI912532_1_3248902_3250452 or NZ_KI912532_1_615450_613840

22. Decanoyl-[acyl-carrier protein]:malonyl-CoA C-acyltransferase(decarboxylating, oxoacyl- and enoyl-reducing), EC 1.3.1.9
   H+-c0 + NADH-c0 + (2E)-Decenoyl-[acp]-c0 -> NAD-c0 + Decanoyl-ACP  (cytosol)
   Genes: NZ_KI912532_1_1936474_1935722 or NZ_KI912532_1_2278586_2280244 or NZ_KI912532_1_2784610_2785392 or NZ_KI912532_1_3248902_3250452 or NZ_KI912532_1_615450_613840

23. Decanoyl-[acyl-carrier protein]:malonyl-[acyl-carrier-protein] C-acyltransferase (decarboxylating), EC 2.3.1.179, 2.3.1.41
   H+-c0 + Decanoyl-ACP + Malonyl-acyl-carrierprotein--c0 -> CO2-c0 + 3-oxododecanoyl-acp-c0 + ACP-c0  (cytosol)
   Genes: NZ_KI912532_1_2278586_2280244 or NZ_KI912532_1_2698540_2699496 or NZ_KI912532_1_2701574_2702806 or NZ_KI912532_1_3248902_3250452 or NZ_KI912532_1_615450_613840 or NZ_KI912532_1_937636_936392

24. (3R)-3-Hydroxydodecanoyl-[acyl-carrier-protein]:NADP+ oxidoreductase, EC 1.1.1.100
   NADP-c0 + D-3-Hydroxydodecanoyl-[acp]-c0 <-> H+-c0 + NADPH-c0 + 3-oxododecanoyl-acp-c0  (cytosol)
   Genes: NZ_KI912532_1_1567951_1567211 or NZ_KI912532_1_2278586_2280244 or NZ_KI912532_1_2700445_2701182 or NZ_KI912532_1_3248902_3250452 or NZ_KI912532_1_615450_613840

25. (3R)-3-Hydroxybutanoyl-[acyl-carrier protein]:NADP+ oxidoreductase, EC 1.1.1.100
   NADP-c0 + (R)-3-Hydroxybutanoyl-[acyl-carrier protein]-c0 <-> H+-c0 + NADPH-c0 + Acetoacetyl-ACP-c0  (cytosol)
   Genes: NZ_KI912532_1_1567951_1567211 or NZ_KI912532_1_2278586_2280244 or NZ_KI912532_1_2700445_2701182 or NZ_KI912532_1_3248902_3250452 or NZ_KI912532_1_615450_613840

26. Acyl-[acyl-carrier-protein]:malonyl-[acyl-carrier-protein] C-acyltransferase (decarboxylating), EC 2.3.1.179, 2.3.1.41
   H+-c0 + Malonyl-acyl-carrierprotein--c0 + Acetyl-ACP-c0 -> CO2-c0 + Acetoacetyl-ACP-c0 + ACP-c0  (cytosol)
   Genes: NZ_KI912532_1_2278586_2280244 or NZ_KI912532_1_2698540_2699496 or NZ_KI912532_1_2701574_2702806 or NZ_KI912532_1_3248902_3250452 or NZ_KI912532_1_615450_613840 or NZ_KI912532_1_937636_936392

27. rxn07579, EC 1.3.1.9
   H+-c0 + NADH-c0 + (2E)-Octadecenoyl-[acp]-c0 -> NAD-c0 + Stearoyl-[acyl-carrier protein]  (cytosol)
   Genes: NZ_KI912532_1_1936474_1935722 or NZ_KI912532_1_2784610_2785392

28. RXN-9548, EC 3.1.2.14
   H2O-c0 + Stearoyl-[acyl-carrier protein] -> H+-c0 + ACP-c0 + ocdca-c0  (cytosol)

29. 3-oxoacyl-[acyl-carrier-protein] reductase (n-C12:1), EC 1.1.1.100
   H+-c0 + NADPH-c0 + 3-oxo-cis-dodec-5-enoyl-[acyl-carrier protein]-c0 <-> NADP-c0 + (R)-3-hydroxy-cis-dodec-5-enoyl-[acyl-carrier protein]-c0  (cytosol)
   Genes: NZ_KI912532_1_1567951_1567211 or NZ_KI912532_1_2700445_2701182

30. 3-hydroxyacyl-[acyl-carrier-protein] dehydratase (n-C12:1), EC 4.2.1.59, 4.2.1.58, 4.2.1.60, 4.2.1.61
   (R)-3-hydroxy-cis-dodec-5-enoyl-[acyl-carrier protein]-c0 -> H2O-c0 + trans-3-cis-5-dodecenoyl-[acyl-carrier protein]-c0  (cytosol)
   Genes: NZ_KI912532_1_2838980_2838549

31. (3R)-3-Hydroxypalmitoyl-[acyl-carrier protein] hydro-lyase, EC 4.2.1.59, 4.2.1.58, 4.2.1.60, 4.2.1.61
   R-3-hydroxypalmitoyl-acyl-carrierprotein--c0 <-> H2O-c0 + 2-Hexadecenoyl-[acyl-carrier protein]  (cytosol)
   Genes: NZ_KI912532_1_2838980_2838549

32. 3-hydroxyacyl-[acyl-carrier-protein] dehydratase (n-C4:0), EC 4.2.1.59, 4.2.1.58, 4.2.1.60, 4.2.1.61
   (R)-3-Hydroxyacyl-[acyl-carrier protein]-c0 <-> H2O-c0 + But-2-enoyl-[acyl-carrier protein]-c0  (cytosol)
   Genes: NZ_KI912532_1_2838980_2838549

33. fatty-acyl-ACP hydrolase, EC 3.1.2.14
   H2O-c0 + Decanoyl-ACP -> H+-c0 + ACP-c0 + Decanoate  (cytosol)

34. 3-oxoacyl-[acyl-carrier-protein] reductase (n-C14:1), EC 1.1.1.100
   H+-c0 + NADPH-c0 + 3-oxo-cis-myristol-7-eoyl-[acyl-carrier protein]-c0 <-> NADP-c0 + (R)-3-hydroxy-cis-myristol-7-eoyl-[acyl-carrier protein]-c0  (cytosol)
   Genes: NZ_KI912532_1_1567951_1567211 or NZ_KI912532_1_2700445_2701182

35. 3-hydroxyacyl-[acyl-carrier-protein] dehydratase (n-C14:1), EC 4.2.1.59, 4.2.1.58, 4.2.1.60, 4.2.1.61
   (R)-3-hydroxy-cis-myristol-7-eoyl-[acyl-carrier protein]-c0 -> H2O-c0 + trans-3-cis-7-myristoleoyl-[acyl-carrier protein]-c0  (cytosol)
   Genes: NZ_KI912532_1_2838980_2838549

36. fatty-acyl-ACP hydrolase, EC 3.1.2.14
   H2O-c0 + Myristoyl-ACP -> H+-c0 + ACP-c0 + Myristic acid  (cytosol)

37. 3-oxoacyl-[acyl-carrier-protein] reductase (n-C16:1), EC 1.1.1.100
   H+-c0 + NADPH-c0 + 3-oxo-cis-palm-9-eoyl-[acyl-carrier protein]-c0 <-> NADP-c0 + (R)-3-hydroxy-cis-palm-9-eoyl-[acyl-carrier protein]-c0  (cytosol)
   Genes: NZ_KI912532_1_1567951_1567211 or NZ_KI912532_1_2700445_2701182

38. 3-hydroxyacyl-[acyl-carrier-protein] dehydratase (n-C16:1), EC 4.2.1.59, 4.2.1.58, 4.2.1.60, 4.2.1.61
   (R)-3-hydroxy-cis-palm-9-eoyl-[acyl-carrier protein]-c0 -> H2O-c0 + trans-3-cis-9-palmitoleoyl-[acyl-carrier protein]-c0  (cytosol)
   Genes: NZ_KI912532_1_2838980_2838549

39. fatty-acyl-ACP hydrolase, EC 3.1.2.14
   H2O-c0 + Octanoyl-ACP -> H+-c0 + ACP-c0 + octanoate-c0  (cytosol)

40. 3-oxoacyl-[acyl-carrier-protein] reductase (n-C18:0), EC 1.1.1.100
   H+-c0 + NADPH-c0 + 3-Oxooctadecanoyl-[acyl-carrier protein]-c0 <-> NADP-c0 + R-3-Hydroxyoctadecanoyl-acyl-carrierprotein--c0  (cytosol)
   Genes: NZ_KI912532_1_1567951_1567211 or NZ_KI912532_1_2700445_2701182

41. 3-oxoacyl-[acyl-carrier-protein] reductase (n-C18:1), EC 1.1.1.100
   H+-c0 + NADPH-c0 + 3-oxo-cis-vacc-11-enoyl-[acyl-carrier protein]-c0 <-> NADP-c0 + (R)-3-hydroxy-cis-vacc-11-enoyl-[acyl-carrier protein]-c0  (cytosol)
   Genes: NZ_KI912532_1_1567951_1567211 or NZ_KI912532_1_2700445_2701182

42. 3-hydroxyacyl-[acyl-carrier-protein] dehydratase (n-C18:1), EC 4.2.1.59, 4.2.1.58, 4.2.1.60, 4.2.1.61
   (R)-3-hydroxy-cis-vacc-11-enoyl-[acyl-carrier protein]-c0 -> H2O-c0 + trans-3-cis-11-vacceoyl-[acyl-carrier protein]-c0  (cytosol)
   Genes: NZ_KI912532_1_2838980_2838549

43. fatty-acyl-ACP hydrolase, EC 3.1.2.14
   H2O-c0 + Octadecanoyl-ACP -> H+-c0 + ACP-c0 + ocdca-c0  (cytosol)

44. enoyl-[acyl-carrier-protein] reductase (NADH) (n-C12:1), EC 1.3.1.9
   H+-c0 + NADH-c0 + trans-3-cis-5-dodecenoyl-[acyl-carrier protein]-c0 <-> NAD-c0 + cis-dodec-5-enoyl-[acyl-carrier protein]  (cytosol)
   Genes: NZ_KI912532_1_1936474_1935722 or NZ_KI912532_1_2784610_2785392

45. enoyl-[acyl-carrier-protein] reductase (NADH) (n-C14:1), EC 1.3.1.9
   H+-c0 + NADH-c0 + trans-3-cis-7-myristoleoyl-[acyl-carrier protein]-c0 <-> NAD-c0 + Tetradecenoyl-ACP  (cytosol)
   Genes: NZ_KI912532_1_1936474_1935722 or NZ_KI912532_1_2784610_2785392

46. enoyl-[acyl-carrier-protein] reductase (NADH) (n-C16:1), EC 1.3.1.9
   H+-c0 + NADH-c0 + trans-3-cis-9-palmitoleoyl-[acyl-carrier protein]-c0 <-> NAD-c0 + Hexadecenoyl-ACP  (cytosol)
   Genes: NZ_KI912532_1_1936474_1935722 or NZ_KI912532_1_2784610_2785392

47. enoyl-[acyl-carrier-protein] reductase (NADH) (n-C18:1), EC 1.3.1.9
   H+-c0 + NADH-c0 + trans-3-cis-11-vacceoyl-[acyl-carrier protein]-c0 <-> NAD-c0 + Octadecenoyl-ACP  (cytosol)
   Genes: NZ_KI912532_1_1936474_1935722 or NZ_KI912532_1_2784610_2785392

48. trans hexadecenoyl-[acp] reductase, EC 1.3.1.9
   H+-c0 + NADH-c0 + (2E)-Hexadecenoyl-[acp]-c0 -> NAD-c0 + Palmitoyl-ACP  (cytosol)
   Genes: NZ_KI912532_1_1936474_1935722 or NZ_KI912532_1_2784610_2785392 Closed in the default model.

49. (3R)-3-Hydroxybutanoyl-[acyl-carrier-protein] hydro-lyase, EC 2.3.1.86
   (R)-3-Hydroxyoctanoyl-[acyl-carrier protein]-c0 -> H2O-c0 + (2E)-Octenoyl-[acp]-c0  (cytosol)
   Genes: NZ_KI912532_1_2278586_2280244 or NZ_KI912532_1_2838980_2838549 or NZ_KI912532_1_3248902_3250452 or NZ_KI912532_1_615450_613840

Subsystem: cis-vaccenate biosynthesis